Gut microbiome atlas model msp_0493: Methane metabolism
Organism: [Eubacterium] sp. CAG:603 & sp.  2789STDY5608818 (metagenomic species pangenome msp_0493)
5 reactions.
The model file names no subsystems; reactions are grouped by the subsystem or pathway that their identifiers have in BiGG, VMH, KEGG or MetaCyc, so a group may be only a fragment of its pathway.

- ATP + D-fructose-6-phosphate → ADP + D-fructose-1,6-bisphosphate in the cytosol. ATP:D-fructose-6-phosphate 1-phosphotransferase (EC 2.7.1.11), no gene assigned.
- D-fructose-1,6-bisphosphate ⇌ Glycerone-phosphate + Glyceraldehyde3-phosphate in the cytosol. D-Fructose-1,6-bisphosphate D-glyceraldehyde-3-phosphate-lyase (EC 4.1.2.13), no gene assigned.
- H2O + Formylmethanofuran ⇌ Formate + Methanofuran in the cytosol. rxn07849 (EC 1.2.99.5), no gene assigned.
- H2O + Acetyl-CoA + 2-Oxoadipate → CoA + H+ + (R)-(homo)2citrate in the cytosol. rxn11858 (EC 4.1.3.-), no gene assigned.
- H2O + Acetyl-CoA + 2-Oxopimelate → CoA + H+ + (R)-(homo)3citrate in the cytosol. rxn11859 (EC 4.1.3.-), no gene assigned.